One subsystem of SRR9275410.asm1 (Gibbons-Lab/2021_microbiome_course_data), a genome-scale metabolic model of an organism or community that the file does not name: 3 reactions and 7 genes.
The model file names no subsystems; reactions are grouped by the subsystem or pathway that their identifiers have in BiGG, VMH, KEGG or MetaCyc, so a group may be only a fragment of its pathway.

reaction | equation | compartment | EC | gene rule | PMID
Fatty acid  CoA ligase  tetradecanoate | ATP + CoA + Tetradecanoate (n-C14:0) → AMP + Diphosphate + Tetradecanoyl-CoA (n-C14:0CoA) | cytosol | - | k141_14_15 or k141_18_11 or k141_46_49 or k141_79_45 or k141_7_18 | -
3 hydroxyacyl CoA dehydratase  3 hydroxybutanoyl CoA | (S)-3-Hydroxybutanoyl-CoA ⇌ (R)-3-Hydroxybutyryl-CoA | cytosol | - | k141_3_15 | -
R hydroxy acyl CoA thioesterase  C40 | (R)-3-Hydroxybutyryl-CoA + H2O → (R)-3-Hydroxybutanoate + CoA + H+ | cytosol | - | k141_14_82 | -

Genes: k141_14_15, k141_18_11, k141_46_49, k141_79_45, k141_7_18, k141_3_15, k141_14_82

Subsystem: Fatty Acid Degradation